Nucleotide Salvage Pathway in an organism or community that the file does not name
Subsystem of SRR9275182.asm1 (Gibbons-Lab/2021_microbiome_course_data), a genome-scale metabolic model of an organism or community that the file does not name. It holds 83 reactions and 45 genes.
The model file names no subsystems; reactions are grouped by the subsystem or pathway that their identifiers have in BiGG, VMH, KEGG or MetaCyc, so a group may be only a fragment of its pathway.

1. Adenine deaminase (ADD), EC 3.5.4.2
   Adenine + H2O + H+ → Hypoxanthine + Ammonium  (cytosol)
   Genes: k141_42_104

2. Hypoxanthine phosphoribosyltransferase (Hypoxanthine) (HXPRT), EC 2.4.2.8
   Hypoxanthine + 5-Phospho-alpha-D-ribose 1-diphosphate → IMP + Diphosphate  (cytosol)
   Genes: k141_26_51

3. Purine-nucleoside phosphorylase (Deoxyinosine) (PUNP6), EC 2.4.2.1, 2.4.2.4
   Deoxyinosine + Phosphate ⇌ 2-Deoxy-D-ribose 1-phosphate + Hypoxanthine  (cytosol)

4. Thymidine phosphorylase (TMDPP), EC 2.4.2.2, 2.4.2.4
   Phosphate + Thymidine ⇌ 2-Deoxy-D-ribose 1-phosphate + Thymine  (cytosol)

5. Adenylate kinase (ADK1), EC 2.7.4.3
   AMP + ATP ⇌ 2 ADP  (cytosol)
   Genes: k141_43_27

6. Adentylate kinase (GTP) (ADK3), EC 2.7.4.10, 2.7.4.4
   AMP + GTP ⇌ ADP + GDP  (cytosol)
   Genes: k141_43_27

7. Adenylate cyclase (ADNCYC), EC 4.6.1.1
   ATP → CAMP + Diphosphate  (cytosol)
   Genes: k141_52_58

8. 3',5'-cyclic-nucleotide phosphodiesterase (PDE1), EC 3.1.4.17, 3.1.4.53
   CAMP + H2O → AMP + H+  (cytosol)

9. Adenosine kinase (ADNK1), EC 2.7.1.20, 2.7.1.74
   Adenosine + ATP → ADP + AMP + H+  (cytosol)
   Genes: k141_43_27

10. ADPribose diphosphatase (ADPRDP), EC 3.6.1.13
   ADPribose + H2O → AMP + 2 H+ + Alpha-D-Ribose 5-phosphate  (cytosol)
   Genes: k141_62_229 or k141_62_233

11. Adenine phosphoribosyltransferase (ADPT), EC 2.4.2.7, 2.4.2.8
   Adenine + 5-Phospho-alpha-D-ribose 1-diphosphate → AMP + Diphosphate  (cytosol)
   Genes: k141_26_51 or k141_62_11

12. Ap4A synthetase (AP4AS), EC 2.7.7
   2 ATP + H+ → P1,P4-Bis(5'-adenosyl) tetraphosphate + Diphosphate  (cytosol)
   Genes: k141_26_23

13. Ap4A hydrolase (AP4AH), EC 3.6.1.41
   P1,P4-Bis(5'-adenosyl) tetraphosphate + H2O → 2 ADP + 2 H+  (cytosol)

14. ATP amine hydrolysis (spontaneous) (ATPHs), EC 3.5.4.17, 3.5.4.18
   ATP + H2O + H+ → ITP + Ammonium  (cytosol)
   Genes: none (spontaneous)

15. Adentylate kinase (ITP) (ADK4)
   AMP + ITP ⇌ ADP + IDP  (cytosol)
   Genes: k141_43_27

16. Nucleoside triphosphate pyrophosphorylase (itp) (NTPP9), EC 3.6.1.-, 3.6.1.8, 3.6.1.9
   H2O + ITP → H+ + IMP + Diphosphate  (cytosol)
   Genes: k141_10_36 or k141_45_52

17. Cytosine deaminase (CSND), EC 3.5.4.1
   Cytosine + H2O + H+ → Ammonium + Uracil  (cytosol)
   Genes: k141_41_25 or k141_9_26

18. Dihydrouracil dehydrogenase (NAD) (DURADx), EC 1.3.1.1
   5,6-dihydrouracil + NAD+ ⇌ H+ + NADH + Uracil  (cytosol)
   Genes: k141_64_6

19. Pyrimidine-nucleoside phosphorylase (uracil) (PYNP2r), EC 2.4.2.2, 2.4.2.3
   Phosphate + Uridine ⇌ Alpha-D-Ribose 1-phosphate + Uracil  (cytosol)

20. Purine-nucleoside phosphorylase (Xanthosine) (PUNP7), EC 2.4.2.-, 2.4.2.1
   Phosphate + Xanthosine ⇌ Alpha-D-Ribose 1-phosphate + Xanthine  (cytosol)

21. Xanthine phosphoribosyltransferase (XPPT), EC 2.4.2.22, 2.4.2.8
   5-Phospho-alpha-D-ribose 1-diphosphate + Xanthine → Diphosphate + Xanthosine 5'-phosphate  (cytosol)
   Genes: k141_26_51 or k141_52_44

22. Uracil phosphoribosyltransferase (UPPRT), EC 2.4.2.9
   5-Phospho-alpha-D-ribose 1-diphosphate + Uracil → Diphosphate + UMP  (cytosol)
   Genes: k141_1_29

23. UMP kinase (UMPK), EC 2.7.4.14, 2.7.4.22, 2.7.4.4
   ATP + UMP ⇌ ADP + UDP  (cytosol)
   Genes: k141_51_11 or k141_62_19 or (k141_51_11 and k141_62_19)

24. Cytidylate kinase (CMP) (CYTK1), EC 2.7.4.14, 2.7.4.25
   ATP + CMP ⇌ ADP + CDP  (cytosol)
   Genes: k141_62_19

25. Nucleoside-diphosphate kinase (ATP:CDP) (NDPK3), EC 2.7.4.6
   ATP + CDP ⇌ ADP + CTP  (cytosol)
   Genes: k141_43_27

26. Nucleoside-triphosphatase (CTP) (NTP5), EC 3.6.1.15, 3.6.1.5
   CTP + H2O → CDP + H+ + Phosphate  (cytosol)
   Genes: k141_10_37

27. Pyruvate kinase(4) (PYK4), EC 2.7.1.40
   CDP + H+ + Phosphoenolpyruvate → CTP + Pyruvate  (cytosol)
   Genes: k141_62_228

28. Nucleoside triphosphate pyrophosphorylase (ctp) (NTPP4), EC 3.6.1.65, 3.6.1.8, 3.6.1.9
   CTP + H2O → CMP + H+ + Diphosphate  (cytosol)
   Genes: k141_42_99 or k141_46_85

29. Ribonucleoside triphosphate reductase  CTP (RNTR3), EC 1.17.4.2
   CTP + Reduced thioredoxin → DCTP + H2O + Oxidized thioredoxin  (cytosol)
   Genes: k141_26_129 or k141_68_4 or (k141_26_129 and k141_26_130)

30. DCTP deaminase (DCTPD), EC 3.5.4.13
   DCTP + H2O + H+ → DUTP + Ammonium  (cytosol)
   Genes: k141_9_21

31. DUTP diphosphatase (DUTPDP), EC 3.6.1.-, 3.6.1.23, 3.6.1.9
   DUTP + H2O → DUMP + H+ + Diphosphate  (cytosol)
   Genes: k141_10_36 or k141_45_52 or k141_74_15

32. Thymidylate synthase (TMDS), EC 2.1.1.45
   DUMP + 5,10-Methylenetetrahydrofolate → 7,8-Dihydrofolate + DTMP  (cytosol)
   Genes: k141_26_35

33. DTMP kinase (DTMPK), EC 2.7.4.12, 2.7.4.13, 2.7.4.9
   ATP + DTMP ⇌ ADP + DTDP  (cytosol)
   Genes: k141_67_15

34. Nucleoside-diphosphate kinase (ATP:dTDP) (NDPK4), EC 2.7.4.6
   ATP + DTDP ⇌ ADP + DTTP  (cytosol)
   Genes: k141_43_27

35. Uridylate kinase (dUMP) (URIDK2r), EC 2.7.4.13, 2.7.4.4, 2.7.4.9
   ATP + DUMP ⇌ ADP + DUDP  (cytosol)
   Genes: k141_51_11 or k141_62_19 or k141_67_15

36. Nucleoside-diphosphate kinase (ATP:dUDP) (NDPK6), EC 2.7.4.6
   ATP + DUDP ⇌ ADP + DUTP  (cytosol)
   Genes: k141_43_27

37. Nucleoside-diphosphate kinase (ATP:dCDP) (NDPK7), EC 2.7.4.6
   ATP + DCDP ⇌ ADP + DCTP  (cytosol)
   Genes: k141_43_27

38. Nucleoside triphosphate pyrophosphorylase (dctp) (NTPP3), EC 3.6.1.12, 3.6.1.65, 3.6.1.9
   DCTP + H2O → DCMP + H+ + Diphosphate  (cytosol)
   Genes: k141_42_99 or k141_46_85

39. Cytidylate kinase (dCMP) (CYTK2), EC 2.7.4.13, 2.7.4.14, 2.7.4.25
   ATP + DCMP ⇌ ADP + DCDP  (cytosol)
   Genes: k141_62_19

40. Ribonucleoside-triphosphate reductase (CTP) (flavodoxin) (RNTR3c)
   CTP + Flavodoxin (reduced) - obsolete → DCTP + Flavodoxin (oxidized) - obsolete + H2O  (cytosol)
   Genes: k141_26_129 or (k141_26_129 and k141_26_130)

41. Ribonucleoside-diphosphate reductase (CDP) (RNDR3), EC 1.17.4.1
   CDP + Reduced thioredoxin → DCDP + H2O + Oxidized thioredoxin  (cytosol)
   Genes: k141_68_4 or k141_9_10 or (k141_9_10 and k141_9_12) or (k141_9_10 and k141_9_12 and k141_9_9)

42. Ribonucleoside-diphosphate reductase (CDP) (glutaredoxin) (RNDR3b)
   CDP + Glutaredoxin (reduced) → DCDP + Glutaredoxin (oxidized) + H2O  (cytosol)
   Genes: k141_9_10 and k141_9_12

43. Deoxyadenylate kinase (DADK), EC 2.7.4.11, 2.7.4.13, 2.7.4.3
   ATP + DAMP ⇌ ADP + DADP  (cytosol)
   Genes: k141_43_27

44. Nucleoside-diphosphate kinase (ATP:dADP) (NDPK8), EC 2.7.4.6
   ATP + DADP ⇌ ADP + DATP  (cytosol)
   Genes: k141_43_27

45. DATP amine hydrolysis (spontaneous) (DATPHs)
   DATP + H2O + H+ → DITP(4-) + Ammonium  (cytosol)
   Genes: none (spontaneous)

46. Nucleoside triphosphate pyrophosphorylase (ditp) (NTPP10), EC 3.6.1.-, 3.6.1.66
   DITP(4-) + H2O → DIMP C10H12N4O7P + H+ + Diphosphate  (cytosol)
   Genes: k141_10_36 or k141_45_52

47. 5'-nucleotidase (dIMP) (NTD12)
   DIMP C10H12N4O7P + H2O → Deoxyinosine + Phosphate  (cytosol)

48. Diguanylate cyclase (DGUNC)
   2 GTP → Cyclic diguanosine monophosphate + 2 Diphosphate  (cytosol)
   Genes: k141_28_33 or k141_28_34 or k141_41_1 or k141_41_7

49. GTP diphosphohydrolase (GTPH1), EC 3.6.1.5
   GTP + 2 H2O → GMP + 2 H+ + 2 Phosphate  (cytosol)
   Genes: k141_74_14

50. Guanylate kinase (GMP:ATP) (GK1), EC 2.7.4.8
   ATP + GMP ⇌ ADP + GDP  (cytosol)
   Genes: k141_36_28

51. GTP amine hydrolysis (spontaneous) (GTPHs)
   GTP + H2O + H+ → Ammonium + XTP  (cytosol)
   Genes: none (spontaneous)

52. Nucleoside triphosphate pyrophosphorylase (xtp) (NTPP11), EC 3.6.1.-, 3.6.1.66
   H2O + XTP → H+ + Diphosphate + Xanthosine 5'-phosphate  (cytosol)
   Genes: k141_10_36 or k141_45_52

53. Guanine deaminase (GUAD), EC 3.5.4.3
   Guanine + H2O + H+ → Ammonium + Xanthine  (cytosol)
   Genes: k141_9_26

54. Guanine phosphoribosyltransferase (GUAPRT), EC 2.4.2.22, 2.4.2.7, 2.4.2.8
   Guanine + 5-Phospho-alpha-D-ribose 1-diphosphate → GMP + Diphosphate  (cytosol)
   Genes: k141_26_51 or k141_62_11

55. Inosine hydrolase (INSH), EC 3.2.2.1, 3.2.2.2, 3.2.2.8
   H2O + Inosine → Hypoxanthine + D-Ribose  (cytosol)
   Genes: k141_28_25 or k141_41_80

56. Linear diguanylate phosphodiesterase (LDGUNPD)
   5-Phosphoguanylyl(3->5)guanosine + H2O → 2 GMP + H+  (cytosol)

57. Nucleoside-diphosphate kinase (ATP:GDP) (NDPK1), EC 2.7.4.6
   ATP + GDP ⇌ ADP + GTP  (cytosol)
   Genes: k141_43_27

58. Nucleoside-diphosphate kinase (ATP:UDP) (NDPK2), EC 2.7.4.6
   ATP + UDP ⇌ ADP + UTP  (cytosol)
   Genes: k141_43_27

59. Nucleoside triphosphate pyrophosphorylase (utp) (NTPP8), EC 3.6.1.8, 3.6.1.9
   H2O + UTP → H+ + Diphosphate + UMP  (cytosol)
   Genes: k141_10_36 or k141_45_52

60. Ribonucleoside triphosphate reductase  UTP (RNTR4), EC 1.17.4.2
   Reduced thioredoxin + UTP → DUTP + H2O + Oxidized thioredoxin  (cytosol)
   Genes: k141_26_129 or k141_68_4 or (k141_26_129 and k141_26_130)

61. Ribonucleoside-triphosphate reductase (UTP) (flavodoxin) (RNTR4c)
   Flavodoxin (reduced) - obsolete + UTP → DUTP + Flavodoxin (oxidized) - obsolete + H2O  (cytosol)
   Genes: k141_26_129 or (k141_26_129 and k141_26_130)

62. Nicotinate-nucleotide adenylyltransferase (NNATr), EC 2.7.7.1, 2.7.7.18
   ATP + H+ + Nicotinate D-ribonucleotide ⇌ Deamino-NAD+ + Diphosphate  (cytosol)
   Genes: k141_62_185

63. Nucleoside-triphosphatase (GTP) (NTP3), EC 3.6.1.15, 3.6.1.5, 3.6.5.1, 3.6.5.2, 3.6.5.3, 3.6.5.4, 3.6.5.5, 3.6.5.6
   GTP + H2O → GDP + H+ + Phosphate  (cytosol)
   Genes: k141_19_16 or k141_43_13 or k141_62_122 or (k141_62_122 and k141_62_123)

64. Nucleoside triphosphate pyrophosphorylase (gtp) (NTPP2), EC 3.6.1.-, 3.6.1.8, 3.6.1.9
   GTP + H2O → GMP + H+ + Diphosphate  (cytosol)
   Genes: k141_10_36 or k141_45_52 or k141_46_85 or k141_9_10

65. Nucleoside triphosphate tripolyhydrolase (NTPTP2)
   GTP + H2O → Guanosine + Inorganic triphosphate  (cytosol)
   Genes: k141_62_70

66. Pyruvate kinase(2) (PYK2), EC 2.7.1.40
   H+ + Phosphoenolpyruvate + UDP → Pyruvate + UTP  (cytosol)
   Genes: k141_62_228

67. Pyruvate kinase(3) (PYK3), EC 2.7.1.40
   GDP + H+ + Phosphoenolpyruvate → GTP + Pyruvate  (cytosol)
   Genes: k141_62_228

68. Ribonucleoside-diphosphate reductase (ADP) (RNDR1), EC 1.17.4.1
   ADP + Reduced thioredoxin → DADP + H2O + Oxidized thioredoxin  (cytosol)
   Genes: k141_68_4 or k141_9_10 or (k141_9_10 and k141_9_12) or (k141_9_10 and k141_9_12 and k141_9_9)

69. Ribonucleoside-diphosphate reductase (ADP) (glutaredoxin) (RNDR1b)
   ADP + Glutaredoxin (reduced) → DADP + Glutaredoxin (oxidized) + H2O  (cytosol)
   Genes: k141_9_10 and k141_9_12

70. Ribonucleoside-diphosphate reductase (GDP) (RNDR2), EC 1.17.4.1
   GDP + Reduced thioredoxin → DGDP + H2O + Oxidized thioredoxin  (cytosol)
   Genes: k141_68_4 or k141_9_10 or (k141_9_10 and k141_9_12) or (k141_9_10 and k141_9_12 and k141_9_9)

71. Deoxyguanylate kinase (dGMP:ATP) (DGK1), EC 2.7.4.12, 2.7.4.13, 2.7.4.8
   ATP + DGMP ⇌ ADP + DGDP  (cytosol)
   Genes: k141_36_28

72. Nucleoside-diphosphate kinase (ATP:dGDP) (NDPK5), EC 2.7.4.6
   ATP + DGDP ⇌ ADP + DGTP  (cytosol)
   Genes: k141_43_27

73. Nucleoside triphosphate pyrophosphorylase (dgtp) (NTPP1), EC 3.6.1.-, 3.6.1.19, 3.6.1.9
   DGTP + H2O → DGMP + H+ + Diphosphate  (cytosol)
   Genes: k141_10_36 or k141_45_52 or k141_46_85

74. Nucleoside triphosphate tripolyhydrolase (NTPTP1), EC 3.1.5.1
   DGTP + H2O → Deoxyguanosine + Inorganic triphosphate  (cytosol)
   Genes: k141_62_70

75. Ribonucleoside-diphosphate reductase (GDP) (glutaredoxin) (RNDR2b)
   GDP + Glutaredoxin (reduced) → DGDP + Glutaredoxin (oxidized) + H2O  (cytosol)
   Genes: k141_9_10 and k141_9_12

76. Ribonucleoside-diphosphate reductase (UDP) (RNDR4), EC 1.17.4.1
   Reduced thioredoxin + UDP → DUDP + H2O + Oxidized thioredoxin  (cytosol)
   Genes: k141_68_4 or k141_9_10 or (k141_9_10 and k141_9_12) or (k141_9_10 and k141_9_12 and k141_9_9)

77. Ribonucleoside-diphosphate reductase (UDP) (glutaredoxin) (RNDR4b)
   Glutaredoxin (reduced) + UDP → DUDP + Glutaredoxin (oxidized) + H2O  (cytosol)
   Genes: k141_9_10 and k141_9_12

78. Ribonucleoside triphosphate reductase  ATP (RNTR1), EC 1.17.4.2
   ATP + Reduced thioredoxin → DATP + H2O + Oxidized thioredoxin  (cytosol)
   Genes: k141_26_129 or k141_68_4 or (k141_26_129 and k141_26_130)

79. Ribonucleoside-triphosphate reductase (ATP) (flavodoxin) (RNTR1c)
   ATP + Flavodoxin (reduced) - obsolete → DATP + Flavodoxin (oxidized) - obsolete + H2O  (cytosol)
   Genes: k141_26_129 or (k141_26_129 and k141_26_130)

80. Ribonucleoside triphosphate reductase  GTP (RNTR2), EC 1.17.4.2
   GTP + Reduced thioredoxin → DGTP + H2O + Oxidized thioredoxin  (cytosol)
   Genes: k141_26_129 or k141_68_4 or (k141_26_129 and k141_26_130)

81. Ribonucleoside-triphosphate reductase (GTP) (flavodoxin) (RNTR2c)
   Flavodoxin (reduced) - obsolete + GTP → DGTP + Flavodoxin (oxidized) - obsolete + H2O  (cytosol)
   Genes: k141_26_129 or (k141_26_129 and k141_26_130)

82. Thymidine kinase (ATP:thymidine) (TMDK1), EC 2.7.1.145, 2.7.1.21
   ATP + Thymidine → ADP + DTMP + H+  (cytosol)
   Genes: k141_67_15

83. Xanthosine hydrolase (XTSNH), EC 3.2.2.1
   H2O + Xanthosine → D-Ribose + Xanthine  (cytosol)
   Genes: k141_41_80